metacyc_16_0_correct_with_REVERSE (sthiele/pyasp): mycolyl-arabinogalactan-peptidoglycan complex biosynthesis
Organism: an organism or community that the file does not name
14 reactions.
The model file names no subsystems; reactions are grouped by the subsystem or pathway that their identifiers have in BiGG, VMH, KEGG or MetaCyc, so a group may be only a fragment of its pathway.

- a galactofuran ending with a galactofuranosyl (1-5) linkage: C88H145NO36P2 + UDP-D-galacto-1,4-furanose: C15H22N2O17P2 → a galactofuran ending with a galactofuranosyl (1-6) linkage: C82H135NO31P2 + UDP: C9H11N2O12P2 in the CCO-CYTOSOL. RXN-11077, no gene assigned.
- 5-phospho-alpha-D-ribose 1-diphosphate: C5H8O14P3 + omega, mono-trans, poly-cis-decaprenyl phosphate: C50H81O4P + H+: H → decaprenyl-phosphoryl-beta-D-5-phosphoribose: C55H89O11P2 + diphosphate: HO7P2 in the CCO-CYTOSOL. RXN-11078, no gene assigned.
- decaprenyl-phosphoryl-beta-D-5-phosphoribose: C55H89O11P2 + H2O: H2O → decaprenyl-phosphoryl-beta-D-ribose: C55H90O8P + phosphate: HO4P in the CCO-CYTOSOL. RXN-11079, no gene assigned.
- decaprenyl-phosphoryl-beta-D-ribose: C55H90O8P + NAD(P)+: → decaprenyl-phosphoryl-2-keto-beta-D-erythro-pentofuranose: C55H88O8P + NAD(P)H: + H+: H in the CCO-CYTOSOL. RXN-11080, no gene assigned.
- decaprenyl-phosphoryl-2-keto-beta-D-erythro-pentofuranose: C55H88O8P + NAD(P)H: + H+: H → decaprenyl-phosphoryl-beta-D-arabinofuranose: C55H90O8P + NAD(P)+: in the CCO-CYTOSOL. RXN-11081, no gene assigned.
- mycobacterial arabinogalactan primed with arabinofuran: C259H426NO178P2 + 51 decaprenyl-phosphoryl-beta-D-arabinofuranose: C55H90O8P → 51 H+: H + mycobacterial arabinogalactan containing linear arabinofuran: C514H834NO382P2 + 51 omega, mono-trans, poly-cis-decaprenyl phosphate: C50H81O4P in the CCO-CYTOSOL. RXN-11082, no gene assigned.
- mycobacterial arabinogalactan containing extended alpha(1-3) arabinofuran linkages: C519H842NO386P2 + 6 decaprenyl-phosphoryl-beta-D-arabinofuranose: C55H90O8P ⇌ mycobacterial arabinogalactan containing alpha(1-3) and beta(1-2) arabinofuran linkages: C484H786NO358P2 + 6 omega, mono-trans, poly-cis-decaprenyl phosphate: C50H81O4P in the CCO-CYTOSOL. RXN-11093, no gene assigned.
- omega, mono-trans, poly-cis-decaprenyl phosphate: C50H81O4P + UDP-alpha-N-acetyl-D-glucosamine: C17H25N3O17P2 → mono-trans, poly-cis-decaprenyl-N-acetyl-alpha-D-glucosaminyl-pyrophosphate: C58H95NO12P2 + uridine-5+-phosphate: C9H11N2O9P in the CCO-CYTOSOL. RXN-6380, no gene assigned.
- mono-trans, poly-cis-decaprenyl-N-acetyl-alpha-D-glucosaminyl-pyrophosphate: C58H95NO12P2 + dTDP-alpha-L-rhamnose: C16H24N2O15P2 → rhamnosyl-N-acetyl-glucosaminyl-decaprenyl diphosphate: C64H105NO16P2 + dTDP: C10H13N2O11P2 + H+: H in the CCO-CYTOSOL. RXN-11070, no gene assigned.
- rhamnosyl-N-acetyl-glucosaminyl-decaprenyl diphosphate: C64H105NO16P2 + UDP-D-galacto-1,4-furanose: C15H22N2O17P2 → H+: H + galactofuranosyl-rhamnosyl-N-acetyl-glucosaminyl-decaprenyl diphosphate: C70H115NO21P2 + UDP: C9H11N2O12P2 in the CCO-CYTOSOL. RXN-11072, no gene assigned.
- galactofuranosyl-rhamnosyl-N-acetyl-glucosaminyl-decaprenyl diphosphate: C70H115NO21P2 + UDP-D-galacto-1,4-furanose: C15H22N2O17P2 → H+: H + beta-D-Galf-(1-5)-beta-D-Galf-rhamnosyl-N-acetyl-glucosaminyl-decaprenyl diphosphate: C76H125NO26P2 + UDP: C9H11N2O12P2 in the CCO-CYTOSOL. RXN-11075, no gene assigned.
- mycobacterial arabinogalactan containing linear arabinofuran: C514H834NO382P2 + 3 decaprenyl-phosphoryl-beta-D-arabinofuranose: C55H90O8P → mycobacterial arabinogalactan containing alpha(1-3) arabinofuran linkages: C409H666NO298P2 + 3 omega, mono-trans, poly-cis-decaprenyl phosphate: C50H81O4P in the CCO-CYTOSOL. RXN-11092, no gene assigned.
- mycobacterial arabinogalactan containing alpha(1-3) arabinofuran linkages: C409H666NO298P2 + 31 decaprenyl-phosphoryl-beta-D-arabinofuranose: C55H90O8P → mycobacterial arabinogalactan containing extended alpha(1-3) arabinofuran linkages: C519H842NO386P2 + 31 omega, mono-trans, poly-cis-decaprenyl phosphate: C50H81O4P in the CCO-CYTOSOL. RXN-11094, no gene assigned.
- (Galf)30-Rha-GlcNAc-P-P-C50: C244H405NO166P2 + 3 decaprenyl-phosphoryl-beta-D-arabinofuranose: C55H90O8P → 6 H+: H + mycobacterial arabinogalactan primed with arabinofuran: C259H426NO178P2 + 3 omega, mono-trans, poly-cis-decaprenyl phosphate: C50H81O4P in the CCO-CYTOSOL. RXN-11091, no gene assigned.